One subsystem of Model Exported from COBRA Toolbox (emilpaulitz/PCM), a genome-scale metabolic model of Arabidopsis thaliana: 9 reactions and 27 genes.

1. 2-phospho-D-glycerate hydro-lyase (phosphoenolpyruvate-forming), EC 4.2.1.11
   2-Phosphoglycerate <=> H2O, water + Phosphoenolpyruvate  (chloroplast)
   Genes: LOC112277838 or LOC112292765 or lcl_NC_037254.1_prot_XP_024366395.1_2610 or lcl_NC_037267.1_prot_XP_024397347.1_271

2. D-Fructose-1,6-bisphosphate 1-phosphohydrolase, EC 3.1.3.11
   H2O, water + Fructose 1,6-bisphosphate => Orthophosphate + 2 H+, proton + D-Fructose 6-phosphate  (chloroplast)
   Genes: LOC112272655 or LOC112285065

3. ATP:D-fructose-6-phosphate 1-phosphotransferase, EC 2.7.1.11
   Adenosine 5-triphosphate + H+, proton + D-Fructose 6-phosphate => Adenosine 5-diphosphate + Fructose 1,6-bisphosphate  (chloroplast)
   Genes: LOC112286176 or LOC112286452 or LOC112293526

4. ATP:3-phospho-D-glycerate 1-phosphotransferase, EC 2.7.2.3
   Adenosine 5-triphosphate + 3-Phosphoglycerate <=> Adenosine 5-diphosphate + 3-Phospho-D-glyceroyl phosphate  (chloroplast)
   Genes: LOC112281452 or LOC112289575 or LOC112290663 or LOC112290688

5. Pyr kinase, EC 2.7.1.40
   Adenosine 5-diphosphate + Phosphoenolpyruvate + H+, proton => Adenosine 5-triphosphate + Pyruvate  (chloroplast)
   Genes: (PKp3 [At1g32440] and PKP-ALPHA [At3g22960]) or (PKP-ALPHA [At3g22960] and PKP-BETA1 [At5g52920])

6. ATP:pyruvate,water phosphotransferase, EC 2.7.9.2
   H2O, water + Adenosine 5-triphosphate + Pyruvate => Orthophosphate + Adenosine 5-monophosphate + Phosphoenolpyruvate + 2 H+, proton  (chloroplast)
   Genes: GRMZM2G412611_T01.CDS
   Note: Evidence and GPR from Uniprot or BRENDA

7. D-fructose-1,6-bisphosphate D-glyceraldehyde-3-phosphate-lyase (glycerone-phosphate-forming), EC 4.1.2.13
   Fructose 1,6-bisphosphate <=> 4 H+, proton + Dihydroxyacetone phosphate + Glyceraldehyde 3-phosphate  (chloroplast)
   Genes: LOC112274252 or LOC112279073 or LOC112283970 or LOC112283980 or lcl_NC_037254.1_prot_XP_024368943.1_1429 or lcl_NC_037270.1_prot_XP_024402545.1_1166 or lcl_NC_037273.1_prot_XP_024359341.1_620

8. D-glyceraldehyde-3-phosphate aldose-ketose-isomerase, EC 5.3.1.1
   Glyceraldehyde 3-phosphate <=> Dihydroxyacetone phosphate  (chloroplast)
   Genes: LOC112283121 or LOC112288984 or LOC112293281

9. D-phosphoglycerate 2,3-phosphomutase, EC 5.4.2.11, 5.4.2.12
   2-Phosphoglycerate <=> 3-Phosphoglycerate  (chloroplast)

Subsystem: MetaCyc:glycolysis II (from fructose 6-phosphate)